A KEGG organism pathway
Organism: Mahella australiensis (Prokaryotes > Bacteria > Clostridia > Mahella)
Derived from the reference map by orthology, which does not show that the pathway is active here.

[Reaction sequence 1]
(1) Pyruvate => (S)-2-Acetolactate. (S)-2-Acetolactate + CO2 <=> 2 Pyruvate (R00226, EC 2.2.1.6). Catalysed by acetolactate synthase I/II/III large subunit: Mahau_2274; acetolactate synthase I/III small subunit: Mahau_2781.
(2) (S)-2-Acetolactate <=> 3-Hydroxy-3-methyl-2-oxobutanoic acid (R05071, EC 1.1.1.86). Catalysed by ketol-acid reductoisomerase: Mahau_2780.
(3) 3-Hydroxy-3-methyl-2-oxobutanoic acid => (R)-2,3-Dihydroxy-3-methylbutanoate. (R)-2,3-Dihydroxy-3-methylbutanoate + NADP+ <=> 3-Hydroxy-3-methyl-2-oxobutanoic acid + NADPH + H+ (R04440, EC 1.1.1.86). Catalysed by ketol-acid reductoisomerase: Mahau_2780.
  Alternative to steps 2-3: (S)-2-Acetolactate => (R)-2,3-Dihydroxy-3-methylbutanoate. (R)-2,3-Dihydroxy-3-methylbutanoate + NADP+ <=> (S)-2-Acetolactate + NADPH + H+ (R04439, EC 1.1.1.86). Catalysed by ketol-acid reductoisomerase: Mahau_2780.
(4) (R)-2,3-Dihydroxy-3-methylbutanoate => 3-Methyl-2-oxobutanoic acid. (R)-2,3-Dihydroxy-3-methylbutanoate <=> 3-Methyl-2-oxobutanoic acid + H2O (R04441, EC 4.2.1.9). Catalysed by dihydroxy-acid dehydratase: Mahau_0213.
(5) 3-Methyl-2-oxobutanoic acid <=> L-Valine. L-Valine + 2-Oxoglutarate <=> 3-Methyl-2-oxobutanoic acid + L-Glutamate (R01214, EC 2.6.1.42). Catalysed by branched-chain amino acid aminotransferase: Mahau_0212.
(6) New starting compound: 2-Oxobutanoate => (S)-2-Aceto-2-hydroxybutanoate. Pyruvate + 2-Oxobutanoate <=> (S)-2-Aceto-2-hydroxybutanoate + CO2 (R08648, EC 2.2.1.6). Catalysed by acetolactate synthase I/II/III large subunit: Mahau_2274; acetolactate synthase I/III small subunit: Mahau_2781.
(7) (S)-2-Aceto-2-hydroxybutanoate <=> (R)-3-Hydroxy-3-methyl-2-oxopentanoate (R05069, EC 1.1.1.86). Catalysed by ketol-acid reductoisomerase: Mahau_2780.
(8) (R)-3-Hydroxy-3-methyl-2-oxopentanoate => (R)-2,3-Dihydroxy-3-methylpentanoate. (R)-2,3-Dihydroxy-3-methylpentanoate + NADP+ <=> (R)-3-Hydroxy-3-methyl-2-oxopentanoate + NADPH + H+ (R05068, EC 1.1.1.86). Catalysed by ketol-acid reductoisomerase: Mahau_2780.
(9) (R)-2,3-Dihydroxy-3-methylpentanoate => (S)-3-Methyl-2-oxopentanoic acid. (R)-2,3-Dihydroxy-3-methylpentanoate <=> (S)-3-Methyl-2-oxopentanoic acid + H2O (R05070, EC 4.2.1.9). Catalysed by dihydroxy-acid dehydratase: Mahau_0213.
(10) (S)-3-Methyl-2-oxopentanoic acid <=> L-Isoleucine. L-Isoleucine + 2-Oxoglutarate <=> (S)-3-Methyl-2-oxopentanoic acid + L-Glutamate (R02199, EC 2.6.1.42). Catalysed by branched-chain amino acid aminotransferase: Mahau_0212.

[Reaction sequence 2]
(1) L-Aspartate => 4-Phospho-L-aspartate. ATP + L-Aspartate <=> ADP + 4-Phospho-L-aspartate (R00480, EC 2.7.2.4). Catalysed by aspartate kinase: Mahau_0706.
(2) 4-Phospho-L-aspartate => L-Aspartate 4-semialdehyde. L-Aspartate 4-semialdehyde + Orthophosphate + NADP+ <=> 4-Phospho-L-aspartate + NADPH + H+ (R02291, EC 1.2.1.11). Catalysed by aspartate-semialdehyde dehydrogenase: Mahau_0735.
(3) L-Aspartate 4-semialdehyde => (2S,4S)-4-Hydroxy-2,3,4,5-tetrahydrodipicolinate. L-Aspartate 4-semialdehyde + Pyruvate <=> (2S,4S)-4-Hydroxy-2,3,4,5-tetrahydrodipicolinate + H2O (R10147, EC 4.3.3.7). Catalysed by 4-hydroxy-tetrahydrodipicolinate synthase: Mahau_0734.
(4) (2S,4S)-4-Hydroxy-2,3,4,5-tetrahydrodipicolinate => 2,3,4,5-Tetrahydrodipicolinate. 2,3,4,5-Tetrahydrodipicolinate + NAD+ + H2O <=> (2S,4S)-4-Hydroxy-2,3,4,5-tetrahydrodipicolinate + NADH + H+ (R04198, EC 1.17.1.8). Catalysed by 4-hydroxy-tetrahydrodipicolinate reductase: Mahau_0733, Mahau_1711. Alternatively: 2,3,4,5-Tetrahydrodipicolinate + NADP+ + H2O <=> (2S,4S)-4-Hydroxy-2,3,4,5-tetrahydrodipicolinate + NADPH + H+ (R04199, EC 1.17.1.8). Catalysed by 4-hydroxy-tetrahydrodipicolinate reductase: Mahau_0733, Mahau_1711.
(5) 2,3,4,5-Tetrahydrodipicolinate => LL-2,6-Diaminoheptanedioate. LL-2,6-Diaminoheptanedioate + 2-Oxoglutarate <=> 2,3,4,5-Tetrahydrodipicolinate + L-Glutamate + H2O (R07613, EC 2.6.1.83). Catalysed by LL-diaminopimelate aminotransferase: Mahau_0363.
(6) LL-2,6-Diaminoheptanedioate <=> meso-2,6-Diaminoheptanedioate (R02735, EC 5.1.1.7). Catalysed by diaminopimelate epimerase: Mahau_0362.
(7) meso-2,6-Diaminoheptanedioate => L-Lysine. meso-2,6-Diaminoheptanedioate <=> L-Lysine + CO2 (R00451, EC 4.1.1.20). Catalysed by diaminopimelate decarboxylase: Mahau_1449.

[Reaction sequence 3]
(1) 5-Phospho-alpha-D-ribose 1-diphosphate => 1-(5-Phospho-D-ribosyl)-ATP. 1-(5-Phospho-D-ribosyl)-ATP + Diphosphate <=> ATP + 5-Phospho-alpha-D-ribose 1-diphosphate (R01071, EC 2.4.2.17). Catalysed by ATP phosphoribosyltransferase: Mahau_0264; ATP phosphoribosyltransferase regulatory subunit: Mahau_0263.
(2) 1-(5-Phospho-D-ribosyl)-ATP => Phosphoribosyl-AMP. 1-(5-Phospho-D-ribosyl)-ATP + H2O <=> Phosphoribosyl-AMP + Diphosphate (R04035, EC 3.6.1.31). Catalysed by phosphoribosyl-AMP cyclohydrolase / phosphoribosyl-ATP pyrophosphohydrolase: phosphoribosyl-AMP cyclohydrolase (Mahau_0270).
(3) Phosphoribosyl-AMP => 5-(5-Phospho-D-ribosylaminoformimino)-1-(5-phosphoribosyl)-imidazole-4-carboxamide. Phosphoribosyl-AMP + H2O <=> 5-(5-Phospho-D-ribosylaminoformimino)-1-(5-phosphoribosyl)-imidazole-4-carboxamide (R04037, EC 3.5.4.19). Catalysed by phosphoribosyl-AMP cyclohydrolase / phosphoribosyl-ATP pyrophosphohydrolase: phosphoribosyl-AMP cyclohydrolase.
(4) 5-(5-Phospho-D-ribosylaminoformimino)-1-(5-phosphoribosyl)-imidazole-4-carboxamide <=> N-(5'-Phospho-D-1'-ribulosylformimino)-5-amino-1-(5''-phospho-D-ribosyl)-4-imidazolecarboxamide (R04640, EC 5.3.1.16). Catalysed by phosphoribosylformimino-5-aminoimidazole carboxamide ribotide isomerase: Mahau_0268.
(5) N-(5'-Phospho-D-1'-ribulosylformimino)-5-amino-1-(5''-phospho-D-ribosyl)-4-imidazolecarboxamide => D-erythro-1-(Imidazol-4-yl)glycerol 3-phosphate. N-(5'-Phospho-D-1'-ribulosylformimino)-5-amino-1-(5''-phospho-D-ribosyl)-4-imidazolecarboxamide + L-Glutamine <=> D-erythro-1-(Imidazol-4-yl)glycerol 3-phosphate + 1-(5'-Phosphoribosyl)-5-amino-4-imidazolecarboxamide + L-Glutamate (R04558, EC 4.3.2.10). Catalysed by imidazole glycerol-phosphate synthase subunit HisF: Mahau_0269; imidazole glycerol-phosphate synthase subunit HisH: Mahau_0267.
(6) D-erythro-1-(Imidazol-4-yl)glycerol 3-phosphate => 3-(Imidazol-4-yl)-2-oxopropyl phosphate. D-erythro-1-(Imidazol-4-yl)glycerol 3-phosphate <=> 3-(Imidazol-4-yl)-2-oxopropyl phosphate + H2O (R03457, EC 4.2.1.19). Catalysed by imidazoleglycerol-phosphate dehydratase: Mahau_0266.
(7) 3-(Imidazol-4-yl)-2-oxopropyl phosphate => L-Histidinol phosphate. L-Histidinol phosphate + 2-Oxoglutarate <=> 3-(Imidazol-4-yl)-2-oxopropyl phosphate + L-Glutamate (R03243, EC 2.6.1.9). Catalysed by histidinol-phosphate aminotransferase: Mahau_1742.
(8) L-Histidinol phosphate => L-Histidinol. L-Histidinol phosphate + H2O <=> L-Histidinol + Orthophosphate (R03013, EC 3.1.3.15). Catalysed by histidinol-phosphatase (PHP family): Mahau_0261.
(9) L-Histidinol => L-Histidinal. L-Histidinol + NAD+ <=> L-Histidinal + NADH + H+ (R03012, EC 1.1.1.23). Catalysed by histidinol dehydrogenase: Mahau_0265.
(10) L-Histidinal => L-Histidine. L-Histidinal + H2O + NAD+ <=> L-Histidine + NADH + H+ (R01163, EC 1.1.1.23). Catalysed by histidinol dehydrogenase: Mahau_0265.

[Reaction sequence 4]
(1) Phosphoenolpyruvate + D-Erythrose 4-phosphate => 2-Dehydro-3-deoxy-D-arabino-heptonate 7-phosphate. Phosphoenolpyruvate + D-Erythrose 4-phosphate + H2O <=> 2-Dehydro-3-deoxy-D-arabino-heptonate 7-phosphate + Orthophosphate (R01826, EC 2.5.1.54). Catalysed by 3-deoxy-7-phosphoheptulonate synthase: Mahau_1352, Mahau_1743.
(2) 2-Dehydro-3-deoxy-D-arabino-heptonate 7-phosphate => 3-Dehydroquinate. 2-Dehydro-3-deoxy-D-arabino-heptonate 7-phosphate <=> 3-Dehydroquinate + Orthophosphate (R03083, EC 4.2.3.4). Catalysed by 3-dehydroquinate synthase: Mahau_1741.
(3) 3-Dehydroquinate => 3-Dehydroshikimate. 3-Dehydroquinate <=> 3-Dehydroshikimate + H2O (R03084, EC 4.2.1.10). Catalysed by 3-dehydroquinate dehydratase II: Mahau_0762.
(4) 3-Dehydroshikimate => Shikimate. Shikimate + NADP+ <=> 3-Dehydroshikimate + NADPH + H+ (R02413, EC 1.1.1.25). Catalysed by shikimate dehydrogenase: Mahau_1122.
(5) Shikimate => Shikimate 3-phosphate. ATP + Shikimate <=> ADP + Shikimate 3-phosphate (R02412, EC 2.7.1.71). Catalysed by shikimate kinase: Mahau_1130.
(6) Shikimate 3-phosphate => 5-O-(1-Carboxyvinyl)-3-phosphoshikimate. Phosphoenolpyruvate + Shikimate 3-phosphate <=> Orthophosphate + 5-O-(1-Carboxyvinyl)-3-phosphoshikimate (R03460, EC 2.5.1.19). Catalysed by 3-phosphoshikimate 1-carboxyvinyltransferase: Mahau_1745.
(7) 5-O-(1-Carboxyvinyl)-3-phosphoshikimate => Chorismate. 5-O-(1-Carboxyvinyl)-3-phosphoshikimate <=> Chorismate + Orthophosphate (R01714, EC 4.2.3.5). Catalysed by chorismate synthase: Mahau_1740.

[Reaction sequence 5]
(1) Glycerone phosphate <=> D-Glyceraldehyde 3-phosphate. D-Glyceraldehyde 3-phosphate <=> Glycerone phosphate (R01015, EC 5.3.1.1). Catalysed by triosephosphate isomerase (TIM): Mahau_1479.
(2) D-Glyceraldehyde 3-phosphate <=> 3-Phospho-D-glyceroyl phosphate. D-Glyceraldehyde 3-phosphate + Orthophosphate + NAD+ <=> 3-Phospho-D-glyceroyl phosphate + NADH + H+ (R01061, EC 1.2.1.12). Catalysed by glyceraldehyde 3-phosphate dehydrogenase (phosphorylating): Mahau_1481.
(3) 3-Phospho-D-glyceroyl phosphate <=> 3-Phospho-D-glycerate. ATP + 3-Phospho-D-glycerate <=> ADP + 3-Phospho-D-glyceroyl phosphate (R01512, EC 2.7.2.3). Catalysed by phosphoglycerate kinase: Mahau_1480.
(4) 3-Phospho-D-glycerate <=> 2-Phospho-D-glycerate. 2-Phospho-D-glycerate <=> 3-Phospho-D-glycerate (R01518, EC 5.4.2.12). Catalysed by 2,3-bisphosphoglycerate-independent phosphoglycerate mutase: Mahau_1478.
(5) 2-Phospho-D-glycerate <=> Phosphoenolpyruvate. 2-Phospho-D-glycerate <=> Phosphoenolpyruvate + H2O (R00658, EC 4.2.1.11). Catalysed by enolase 1/2/3: Mahau_1477.
(6) Phosphoenolpyruvate => Pyruvate. ATP + Pyruvate <=> ADP + Phosphoenolpyruvate (R00200, EC 2.7.1.40). Catalysed by pyruvate kinase: Mahau_1398.

[Reaction sequence 6]
(1) L-Aspartate => 4-Phospho-L-aspartate. Reaction R00480 (Mahau_0706), as in step 1 of reaction sequence 2.
(2) 4-Phospho-L-aspartate => L-Aspartate 4-semialdehyde. Reaction R02291 (Mahau_0735), as in step 2 of reaction sequence 2.
(3) L-Aspartate 4-semialdehyde => L-Homoserine. L-Homoserine + NAD+ <=> L-Aspartate 4-semialdehyde + NADH + H+ (R01773, EC 1.1.1.3). Catalysed by homoserine dehydrogenase: Mahau_0703. Alternatively: L-Homoserine + NADP+ <=> L-Aspartate 4-semialdehyde + NADPH + H+ (R01775, EC 1.1.1.3). Catalysed by homoserine dehydrogenase: Mahau_0703.
(4) L-Homoserine => O-Phospho-L-homoserine. ATP + L-Homoserine <=> ADP + O-Phospho-L-homoserine (R01771, EC 2.7.1.39). Catalysed by homoserine kinase: Mahau_0705.
(5) O-Phospho-L-homoserine => L-Threonine. O-Phospho-L-homoserine + H2O <=> L-Threonine + Orthophosphate (R01466, EC 4.2.3.1). Catalysed by threonine synthase: Mahau_0704.

[Reaction sequence 7]
(1) D-Fructose 6-phosphate + D-Glyceraldehyde 3-phosphate <=> D-Erythrose 4-phosphate + D-Xylulose 5-phosphate (R01067, EC 2.2.1.1). Catalysed by transketolase: Mahau_0475, Mahau_0476, Mahau_1723, Mahau_1724, Mahau_2591, Mahau_2592.
(2) D-Erythrose 4-phosphate + D-Fructose 6-phosphate <=> Sedoheptulose 7-phosphate + D-Glyceraldehyde 3-phosphate. Sedoheptulose 7-phosphate + D-Glyceraldehyde 3-phosphate <=> D-Erythrose 4-phosphate + D-Fructose 6-phosphate (R08575, EC 2.2.1.2). Catalysed by transaldolase: Mahau_0255, Mahau_2738.
(3) Sedoheptulose 7-phosphate + D-Glyceraldehyde 3-phosphate <=> D-Ribose 5-phosphate + D-Xylulose 5-phosphate (R01641, EC 2.2.1.1). Catalysed by transketolase: Mahau_0475, Mahau_0476, Mahau_1723, Mahau_1724, Mahau_2591, Mahau_2592.
(4) D-Xylulose 5-phosphate <=> D-Ribulose 5-phosphate. D-Ribulose 5-phosphate <=> D-Xylulose 5-phosphate (R01529, EC 5.1.3.1). Catalysed by ribulose-phosphate 3-epimerase: Mahau_0991, Mahau_1767.
(5) D-Ribulose 5-phosphate <=> D-Ribose 5-phosphate. D-Ribose 5-phosphate <=> D-Ribulose 5-phosphate (R01056, EC 5.3.1.6). Catalysed by ribose 5-phosphate isomerase B: Mahau_0249, Mahau_1766.

[Reaction sequence 8]
(1) L-Glutamate => L-Glutamyl 5-phosphate. ATP + L-Glutamate <=> ADP + L-Glutamyl 5-phosphate (R00239, EC 2.7.2.11). Catalysed by glutamate 5-kinase: Mahau_1430.
(2) L-Glutamyl 5-phosphate => L-Glutamate 5-semialdehyde. L-Glutamate 5-semialdehyde + Orthophosphate + NADP+ <=> L-Glutamyl 5-phosphate + NADPH + H+ (R03313, EC 1.2.1.41). Catalysed by glutamate-5-semialdehyde dehydrogenase: Mahau_1429.
(3) L-Glutamate 5-semialdehyde => (S)-1-Pyrroline-5-carboxylate. L-Glutamate 5-semialdehyde <=> (S)-1-Pyrroline-5-carboxylate + H2O (R03314). Non-enzymatic.
(4) (S)-1-Pyrroline-5-carboxylate => L-Proline. L-Proline + NADP+ <=> (S)-1-Pyrroline-5-carboxylate + NADPH + H+ (R01251, EC 1.5.1.2). Catalysed by pyrroline-5-carboxylate reductase: Mahau_1397.

[Reaction sequence 9]
(1) Carbamoyl phosphate + L-Ornithine => L-Citrulline. Carbamoyl phosphate + L-Ornithine <=> Orthophosphate + L-Citrulline (R01398, EC 2.1.3.3). Catalysed by ornithine carbamoyltransferase: Mahau_2002.
(2) L-Citrulline + L-Aspartate => N-(L-Arginino)succinate. ATP + L-Citrulline + L-Aspartate <=> AMP + Diphosphate + N-(L-Arginino)succinate (R01954, EC 6.3.4.5). Catalysed by argininosuccinate synthase: Mahau_1902.
(3) N-(L-Arginino)succinate => L-Arginine + Fumarate. N-(L-Arginino)succinate <=> Fumarate + L-Arginine (R01086, EC 4.3.2.1). Catalysed by argininosuccinate lyase: Mahau_1903.

[Reaction sequence 10]
(1) L-Serine => O-Acetyl-L-serine. L-Serine + Acetyl-CoA <=> O-Acetyl-L-serine + CoA (R00586, EC 2.3.1.30). Catalysed by serine O-acetyltransferase: Mahau_1473.
(2) O-Acetyl-L-serine + Hydrogen sulfide => L-Cysteine. O-Acetyl-L-serine + Hydrogen sulfide <=> L-Cysteine + Acetate (R00897, EC 2.5.1.47). Catalysed by cysteine synthase: Mahau_0407.

[Reaction sequence 11 (genes listed for only part of it)]
(1) L-Aspartate => 4-Phospho-L-aspartate. Reaction R00480 (Mahau_0706), as in step 1 of reaction sequence 2.
(2) 4-Phospho-L-aspartate => L-Aspartate 4-semialdehyde. Reaction R02291 (Mahau_0735), as in step 2 of reaction sequence 2.
(3) L-Aspartate 4-semialdehyde => (2S,4S)-4-Hydroxy-2,3,4,5-tetrahydrodipicolinate. Reaction R10147 (Mahau_0734), as in step 3 of reaction sequence 2.
(4) (2S,4S)-4-Hydroxy-2,3,4,5-tetrahydrodipicolinate => 2,3,4,5-Tetrahydrodipicolinate. Reaction R04198 (Mahau_0733, Mahau_1711), as in step 4 of reaction sequence 2. Alternatively: Reaction R04199 (Mahau_0733, Mahau_1711), as in step 4 of reaction sequence 2.
(5) 2,3,4,5-Tetrahydrodipicolinate => N-Succinyl-2-L-amino-6-oxoheptanedioate. Reaction R04365. No gene is listed for this step.
(6) N-Succinyl-2-L-amino-6-oxoheptanedioate => N-Succinyl-LL-2,6-diaminoheptanedioate. N-Succinyl-LL-2,6-diaminoheptanedioate + 2-Oxoglutarate <=> N-Succinyl-2-L-amino-6-oxoheptanedioate + L-Glutamate (R04475, EC 2.6.1.17). Catalysed by acetylornithine/N-succinyldiaminopimelate aminotransferase: Mahau_1550.
(7) N-Succinyl-LL-2,6-diaminoheptanedioate => LL-2,6-Diaminoheptanedioate. N-Succinyl-LL-2,6-diaminoheptanedioate + H2O <=> Succinate + LL-2,6-Diaminoheptanedioate (R02734, EC 3.5.1.18). Catalysed by succinyl-diaminopimelate desuccinylase: Mahau_0329.
(8) LL-2,6-Diaminoheptanedioate => meso-2,6-Diaminoheptanedioate. Reaction R02735 (Mahau_0362), as in step 6 of reaction sequence 2.
(9) meso-2,6-Diaminoheptanedioate => L-Lysine. Reaction R00451 (Mahau_1449), as in step 7 of reaction sequence 2.

[Reaction sequence 12 (genes listed for only part of it)]
(1) L-Aspartate => 4-Phospho-L-aspartate. Reaction R00480 (Mahau_0706), as in step 1 of reaction sequence 2.
(2) 4-Phospho-L-aspartate => L-Aspartate 4-semialdehyde. Reaction R02291 (Mahau_0735), as in step 2 of reaction sequence 2.
(3) L-Aspartate 4-semialdehyde => L-Homoserine. Reaction R01773 (Mahau_0703), as in step 3 of reaction sequence 6. Alternatively: Reaction R01775 (Mahau_0703), as in step 3 of reaction sequence 6.
(4) L-Homoserine => O-Succinyl-L-homoserine. Succinyl-CoA + L-Homoserine <=> CoA + O-Succinyl-L-homoserine (R01777, EC 2.3.1.46). Catalysed by homoserine O-acetyltransferase/O-succinyltransferase: Mahau_1387.
(5) O-Succinyl-L-homoserine => L-Cystathionine. Reaction R03260. No gene is listed for this step.
(6) From the product of step 3: L-Homoserine => O-Phospho-L-homoserine. Reaction R01771 (Mahau_0705), as in step 4 of reaction sequence 6.
(7) O-Phospho-L-homoserine => L-Cystathionine. Reaction R13363. No gene is listed for this step.
(8) L-Cystathionine => L-Homocysteine. Reaction R01286. No gene is listed for this step.
(9) L-Homocysteine => L-Methionine. 5-Methyltetrahydrofolate + L-Homocysteine <=> Tetrahydrofolate + L-Methionine (R00946, EC 2.1.1.13). Catalysed by methionine synthase / methylenetetrahydrofolate reductase (NADH): Mahau_0258.

[Reaction sequence 13]
(1) Chorismate => Anthranilate. Chorismate + Ammonia <=> Anthranilate + Pyruvate + H2O (R00985, EC 4.1.3.27). Catalysed by anthranilate synthase component I: Mahau_0528. Alternatively: Chorismate + L-Glutamine <=> Anthranilate + Pyruvate + L-Glutamate (R00986, EC 4.1.3.27). Catalysed by anthranilate synthase component I: Mahau_0528.
(2) Anthranilate => N-(5-Phospho-D-ribosyl)anthranilate. N-(5-Phospho-D-ribosyl)anthranilate + Diphosphate <=> Anthranilate + 5-Phospho-alpha-D-ribose 1-diphosphate (R01073, EC 2.4.2.18). Catalysed by anthranilate phosphoribosyltransferase: Mahau_0529.
(3) N-(5-Phospho-D-ribosyl)anthranilate <=> 1-(2-Carboxyphenylamino)-1-deoxy-D-ribulose 5-phosphate (R03509, EC 5.3.1.24). Catalysed by phosphoribosylanthranilate isomerase: Mahau_0531.
(4) 1-(2-Carboxyphenylamino)-1-deoxy-D-ribulose 5-phosphate => Indoleglycerol phosphate. 1-(2-Carboxyphenylamino)-1-deoxy-D-ribulose 5-phosphate <=> Indoleglycerol phosphate + CO2 + H2O (R03508, EC 4.1.1.48). Catalysed by indole-3-glycerol phosphate synthase: Mahau_0530.
(5) Indoleglycerol phosphate => L-Tryptophan. L-Serine + Indoleglycerol phosphate <=> L-Tryptophan + D-Glyceraldehyde 3-phosphate + H2O (R02722, EC 4.2.1.20). Catalysed by tryptophan synthase alpha chain: Mahau_0533; tryptophan synthase beta chain: Mahau_0532; tryptophan synthase beta chain: Mahau_1948.

[Reaction sequence 14 (genes listed for only part of it)]
(1) L-Glutamate => N-Acetyl-L-glutamate. Reaction R00259. No gene is listed for this step.
(2) N-Acetyl-L-glutamate => N-Acetyl-L-glutamate 5-phosphate. ATP + N-Acetyl-L-glutamate <=> ADP + N-Acetyl-L-glutamate 5-phosphate (R02649, EC 2.7.2.8). Catalysed by acetylglutamate kinase: Mahau_2582.
(3) N-Acetyl-L-glutamate 5-phosphate => N-Acetyl-L-glutamate 5-semialdehyde. N-Acetyl-L-glutamate 5-semialdehyde + Orthophosphate + NADP+ <=> N-Acetyl-L-glutamate 5-phosphate + NADPH + H+ (R03443, EC 1.2.1.38). Catalysed by N-acetyl-gamma-glutamyl-phosphate reductase: Mahau_2581.
(4) N-Acetyl-L-glutamate 5-semialdehyde => N-Acetylornithine. N-Acetylornithine + 2-Oxoglutarate <=> N-Acetyl-L-glutamate 5-semialdehyde + L-Glutamate (R02283, EC 2.6.1.11). Catalysed by acetylornithine/N-succinyldiaminopimelate aminotransferase: Mahau_1550.
(5) N-Acetylornithine + Carbamoyl phosphate => N-Acetyl-L-citrulline. Reaction R07245. No gene is listed for this step.
(6) N-Acetyl-L-citrulline => L-Citrulline. Reaction R09107. No gene is listed for this step.
(7) L-Citrulline + L-Aspartate => N-(L-Arginino)succinate. Reaction R01954 (Mahau_1902), as in step 2 of reaction sequence 9.
(8) N-(L-Arginino)succinate => L-Arginine + Fumarate. Reaction R01086 (Mahau_1903), as in step 3 of reaction sequence 9.

[Reaction sequence 15]
(1) Chorismate <=> Prephenate (R01715, EC 5.4.99.5). Catalysed by chorismate mutase: Mahau_1601; chorismate mutase: Mahau_0702.
(2) Prephenate => Phenylpyruvate. Prephenate <=> Phenylpyruvate + H2O + CO2 (R01373, EC 4.2.1.51). Catalysed by prephenate dehydratase: Mahau_2624.
(3) Phenylpyruvate => L-Phenylalanine. L-Phenylalanine + 2-Oxoglutarate <=> Phenylpyruvate + L-Glutamate (R00694, EC 2.6.1.1, 2.6.1.9). Catalysed by aspartate aminotransferase: Mahau_0662; histidinol-phosphate aminotransferase: Mahau_1742.

[Reaction sequence 16]
(1) Chorismate => Prephenate. Reaction R01715 (Mahau_1601, Mahau_0702), as in step 1 of reaction sequence 15.
(2) Prephenate => 3-(4-Hydroxyphenyl)pyruvate. Prephenate + NAD+ <=> 3-(4-Hydroxyphenyl)pyruvate + CO2 + NADH + H+ (R01728, EC 1.3.1.12). Catalysed by prephenate dehydrogenase: Mahau_1744.
(3) 3-(4-Hydroxyphenyl)pyruvate => L-Tyrosine. L-Tyrosine + 2-Oxoglutarate <=> 3-(4-Hydroxyphenyl)pyruvate + L-Glutamate (R00734, EC 2.6.1.1, 2.6.1.9). Catalysed by aspartate aminotransferase: Mahau_0662; histidinol-phosphate aminotransferase: Mahau_1742.

[Reaction sequence 17 (genes listed for only part of it)]
(1) Pyruvate => (R)-2-Methylmalate. Reaction R07399. No gene is listed for this step.
(2) (R)-2-Methylmalate => 2-Methylmaleate. (R)-2-Methylmalate <=> 2-Methylmaleate + H2O (R03896, EC 4.2.1.35). Catalysed by 3-isopropylmalate/(R)-2-methylmalate dehydratase large subunit: Mahau_2777; 3-isopropylmalate/(R)-2-methylmalate dehydratase small subunit: Mahau_2776.
(3) 2-Methylmaleate => D-erythro-3-Methylmalate. 2-Methylmaleate + H2O <=> D-erythro-3-Methylmalate (R03898, EC 4.2.1.35). Catalysed by 3-isopropylmalate/(R)-2-methylmalate dehydratase large subunit: Mahau_2777; 3-isopropylmalate/(R)-2-methylmalate dehydratase small subunit: Mahau_2776.
(4) D-erythro-3-Methylmalate => 2-Oxobutanoate. 2-Oxobutanoate + CO2 + NADH + H+ <=> D-erythro-3-Methylmalate + NAD+ (R00994, EC 1.1.1.85). Catalysed by 3-isopropylmalate dehydrogenase: Mahau_0148.

[Reaction sequence 18 (genes listed for only part of it)]
(1) D-Ribulose 5-phosphate + Formaldehyde <=> D-arabino-Hex-3-ulose 6-phosphate. Reaction R05338. No gene is listed for this step.
(2) D-arabino-Hex-3-ulose 6-phosphate <=> D-Fructose 6-phosphate. Reaction R05339. No gene is listed for this step.
(3) D-Fructose 6-phosphate <=> D-Fructose 1,6-bisphosphate. ATP + D-Fructose 6-phosphate <=> ADP + D-Fructose 1,6-bisphosphate (R00756, EC 2.7.1.11). Catalysed by 6-phosphofructokinase 1: Mahau_1865; ATP-dependent phosphofructokinase / diphosphate-dependent phosphofructokinase: Mahau_2254.
(4) D-Fructose 1,6-bisphosphate <=> D-Glyceraldehyde 3-phosphate. D-Fructose 1,6-bisphosphate <=> Glycerone phosphate + D-Glyceraldehyde 3-phosphate (R01068, EC 4.1.2.13). Catalysed by fructose-bisphosphate aldolase, class II: Mahau_0254, Mahau_0823, Mahau_1377, Mahau_1673, Mahau_2034, Mahau_2707.

[Reaction sequence 19 (genes listed for only part of it)]
(1) Oxaloacetate + Acetyl-CoA => Citrate. Reaction R00351. No gene is listed for this step.
(2) Citrate => Isocitrate. Citrate <=> cis-Aconitate + H2O (R01325, EC 4.2.1.3). Catalysed by aconitate hydratase: Mahau_0319. Then: Isocitrate <=> cis-Aconitate + H2O (R01900, EC 4.2.1.3). Catalysed by aconitate hydratase: Mahau_0319. Alternatively: Citrate <=> Isocitrate (R01324, EC 4.2.1.3). Catalysed by aconitate hydratase: Mahau_0319.
(3) Isocitrate => 2-Oxoglutarate. Isocitrate + NAD+ <=> 2-Oxoglutarate + CO2 + NADH + H+ (R00709, EC 1.1.1.41). Catalysed by isocitrate dehydrogenase (NAD+): Mahau_0320.

[Further reactions]
  L-Methionine => S-Adenosyl-L-methionine. Orthophosphate + Diphosphate + S-Adenosyl-L-methionine <=> ATP + L-Methionine + H2O (R00177, EC 2.5.1.6). Catalysed by S-adenosylmethionine synthetase: Mahau_1832.
  3-Phospho-D-glycerate <=> 3-Phosphonooxypyruvate. 3-Phospho-D-glycerate + NAD+ <=> 3-Phosphonooxypyruvate + NADH + H+ (R01513, EC 1.1.1.95). Catalysed by D-3-phosphoglycerate dehydrogenase / 2-oxoglutarate reductase: Mahau_0665, Mahau_1311.
  L-Arogenate => L-Phenylalanine. L-Arogenate <=> L-Phenylalanine + H2O + CO2 (R00691, EC 4.2.1.51). Catalysed by prephenate dehydratase: Mahau_2624.
  D-Ribose 5-phosphate => 5-Phospho-alpha-D-ribose 1-diphosphate. ATP + D-Ribose 5-phosphate <=> AMP + 5-Phospho-alpha-D-ribose 1-diphosphate (R01049, EC 2.7.6.1). Catalysed by ribose-phosphate pyrophosphokinase: Mahau_1011, Mahau_2511.
  3-Methyl-2-oxobutanoic acid => alpha-Isopropylmalate. alpha-Isopropylmalate + CoA <=> Acetyl-CoA + 3-Methyl-2-oxobutanoic acid + H2O (R01213, EC 2.3.3.13). Catalysed by 2-isopropylmalate synthase: Mahau_2778, Mahau_2779.
  alpha-Isopropylmalate => (2R,3S)-3-Isopropylmalate. (2R,3S)-3-Isopropylmalate <=> alpha-Isopropylmalate (R10170, EC 4.2.1.33). Catalysed by 3-isopropylmalate/(R)-2-methylmalate dehydratase large subunit: Mahau_2777; 3-isopropylmalate/(R)-2-methylmalate dehydratase small subunit: Mahau_2776.
  (2R,3S)-3-Isopropylmalate => 4-Methyl-2-oxopentanoate. (2R,3S)-3-Isopropylmalate + NAD+ <=> 4-Methyl-2-oxopentanoate + CO2 + NADH + H+ (R10052, EC 1.1.1.85). Catalysed by 3-isopropylmalate dehydrogenase: Mahau_0148.
  L-Aspartate <=> Oxaloacetate. L-Aspartate + 2-Oxoglutarate <=> Oxaloacetate + L-Glutamate (R00355, EC 2.6.1.1). Catalysed by aspartate aminotransferase: Mahau_0662.
  L-Aspartate => L-Asparagine. ATP + L-Aspartate + L-Glutamine + H2O <=> AMP + Diphosphate + L-Asparagine + L-Glutamate (R00578, EC 6.3.5.4). Catalysed by asparagine synthase (glutamine-hydrolysing): Mahau_1935.
  L-Glutamate => L-Glutamine. ATP + L-Glutamate + Ammonia <=> ADP + Orthophosphate + L-Glutamine (R00253, EC 6.3.1.2). Catalysed by glutamine synthetase: Mahau_1705.
  L-Glutamine => L-Glutamate. 2 L-Glutamate + NADP+ <=> L-Glutamine + 2-Oxoglutarate + NADPH + H+ (R00114, EC 1.4.1.13). Catalysed by glutamate synthase (NADPH) small chain: Mahau_2246.
  L-Threonine <=> Glycine. L-Threonine <=> Glycine + Acetaldehyde (R00751, EC 4.1.2.48). Catalysed by threonine aldolase: Mahau_0348.
  Glycine <=> L-Serine. 5,10-Methylenetetrahydrofolate + Glycine + H2O <=> Tetrahydrofolate + L-Serine (R00945, EC 2.1.2.1). Catalysed by glycine hydroxymethyltransferase: Mahau_0939.
  (S)-1-Pyrroline-5-carboxylate => L-Proline. L-Proline + NAD+ <=> (S)-1-Pyrroline-5-carboxylate + NADH + H+ (R01248, EC 1.5.1.2). Catalysed by pyrroline-5-carboxylate reductase: Mahau_1397.
  O-Phospho-L-serine => L-Cysteine. O-Phospho-L-serine + Hydrogen sulfide <=> L-Cysteine + Orthophosphate (R07274, EC 2.5.1.47). Catalysed by cysteine synthase: Mahau_0407.
  L-Histidinol => L-Histidine. L-Histidinol + 2 NAD+ + H2O <=> L-Histidine + 2 NADH + 2 H+ (R01158, EC 1.1.1.23). Catalysed by histidinol dehydrogenase: Mahau_0265.
  L-Leucine <=> 4-Methyl-2-oxopentanoate. L-Leucine + 2-Oxoglutarate <=> 4-Methyl-2-oxopentanoate + L-Glutamate (R01090, EC 2.6.1.42). Catalysed by branched-chain amino acid aminotransferase: Mahau_0212.

Name of this pathway: Biosynthesis of amino acids - Mahella australiensis
KEGG pathway mas01230
Class: Pathway map

[Modules complete in this genome]
  Lysine biosynthesis, DAP aminotransferase pathway, aspartate => lysine (M00527)
  Valine/isoleucine biosynthesis, pyruvate => valine / 2-oxobutanoate => isoleucine (M00019)
  Cysteine biosynthesis, serine => cysteine (M00021)
  Shikimate pathway, phosphoenolpyruvate + erythrose-4P => chorismate (M00022)
  Histidine biosynthesis, PRPP => histidine (M00026)
  Glycolysis, core module involving three-carbon compounds (M00002)
  PRPP biosynthesis, ribose-5P => PRPP (M00005)
  Pentose phosphate pathway, non-oxidative phase, fructose-6P => ribose-5P (M00007)
  Proline biosynthesis, glutamate => proline (M00015)
  Threonine biosynthesis, aspartate => homoserine => threonine (M00018)
  Leucine biosynthesis, 2-oxoisovalerate => 2-oxoisocaproate (M00432)
  Arginine biosynthesis, ornithine => arginine (M00844)
